# Thiamine metabolism - Cutibacterium acnes TypeIA2 P.acn33
KEGG pathway paz00730
Organism: Cutibacterium acnes TypeIA2 P.acn33 (Prokaryotes > Bacteria > Actinomycetota > Cutibacterium)
Derived from the reference map by orthology, which does not show that the pathway is active here.
Class: Metabolism > Metabolism of cofactors and vitamins

Thiamine salvage pathway, HMP/HET => TMP (module M00899, complete in this genome):
1) 5-(2-Hydroxyethyl)-4-methylthiazole => 4-Methyl-5-(2-phosphooxyethyl)thiazole. ATP + 5-(2-Hydroxyethyl)-4-methylthiazole <=> ADP + 4-Methyl-5-(2-phosphooxyethyl)thiazole (R04448, EC 2.7.1.50). Catalysed by hydroxyethylthiazole kinase: TIA2EST2_04330.
2) New starting compound: 4-Amino-5-hydroxymethyl-2-methylpyrimidine => 4-Amino-2-methyl-5-(phosphooxymethyl)pyrimidine. ATP + 4-Amino-5-hydroxymethyl-2-methylpyrimidine <=> ADP + 4-Amino-2-methyl-5-(phosphooxymethyl)pyrimidine (R03471, EC 2.7.1.49). Catalysed by hydroxymethylpyrimidine/phosphomethylpyrimidine kinase: TIA2EST2_00540.
3) 4-Amino-2-methyl-5-(phosphooxymethyl)pyrimidine => 4-Amino-5-hydroxymethyl-2-methylpyrimidine diphosphate. ATP + 4-Amino-2-methyl-5-(phosphooxymethyl)pyrimidine <=> ADP + 4-Amino-5-hydroxymethyl-2-methylpyrimidine diphosphate (R04509, EC 2.7.4.7). Catalysed by hydroxymethylpyrimidine/phosphomethylpyrimidine kinase: TIA2EST2_00540.
4) 4-Amino-5-hydroxymethyl-2-methylpyrimidine diphosphate + 4-Methyl-5-(2-phosphooxyethyl)thiazole => Thiamin monophosphate. 4-Amino-5-hydroxymethyl-2-methylpyrimidine diphosphate + 4-Methyl-5-(2-phosphooxyethyl)thiazole <=> Diphosphate + Thiamin monophosphate (R03223, EC 2.5.1.3). Catalysed by thiamine-phosphate pyrophosphorylase: thiE (TIA2EST2_00550), TIA2EST2_04335.

Thiamine biosynthesis, prokaryotes, AIR (+ DXP/glycine) => TMP/TPP (module M00895, partly present):
1) Sulfur-carrier protein => Adenylyl-[sulfur-carrier protein]. Reaction R07459. No gene is listed for this step.
2) Adenylyl-[sulfur-carrier protein] => Thiocarboxy-[sulfur-carrier protein]. Reaction R07461. No gene is listed for this step.
3) New starting compound: Glycine => Iminoglycine. Glycine + Oxygen <=> Iminoglycine + Hydrogen peroxide (R07463, EC 1.4.3.19). Catalysed by glycine oxidase: TIA2EST2_02520.
4) 1-Deoxy-D-xylulose 5-phosphate + Iminoglycine + Thiocarboxy-[sulfur-carrier protein] => 2-[(2R,5Z)-2-Carboxy-4-methylthiazol-5(2H)-ylidene]ethyl phosphate. 1-Deoxy-D-xylulose 5-phosphate + Iminoglycine + Thiocarboxy-[sulfur-carrier protein] <=> 2-[(2R,5Z)-2-Carboxy-4-methylthiazol-5(2H)-ylidene]ethyl phosphate + Sulfur-carrier protein + 2 H2O (R10247, EC 2.8.1.10). Catalysed by thiazole synthase: thiG (TIA2EST2_02510).
5) 2-[(2R,5Z)-2-Carboxy-4-methylthiazol-5(2H)-ylidene]ethyl phosphate => 2-(2-Carboxy-4-methylthiazol-5-yl)ethyl phosphate. Reaction R09977. No gene is listed for this step.
6) New starting compound: Aminoimidazole ribotide => 4-Amino-2-methyl-5-(phosphooxymethyl)pyrimidine. Reaction R03472. No gene is listed for this step.
7) 4-Amino-2-methyl-5-(phosphooxymethyl)pyrimidine => 4-Amino-5-hydroxymethyl-2-methylpyrimidine diphosphate. Reaction R04509 (TIA2EST2_00540), as in step 3 of module M00899.
8) 4-Amino-5-hydroxymethyl-2-methylpyrimidine diphosphate + 2-(2-Carboxy-4-methylthiazol-5-yl)ethyl phosphate => Thiamin monophosphate. 4-Amino-5-hydroxymethyl-2-methylpyrimidine diphosphate + 2-(2-Carboxy-4-methylthiazol-5-yl)ethyl phosphate <=> Thiamin monophosphate + Diphosphate + CO2 (R10712, EC 2.5.1.3). Catalysed by thiamine-phosphate pyrophosphorylase: thiE, TIA2EST2_04335.
9) Thiamin monophosphate => Thiamin diphosphate. ATP + Thiamin monophosphate <=> ADP + Thiamin diphosphate (R00617, EC 2.7.4.16). Catalysed by thiamine-monophosphate kinase: TIA2EST2_06680.

Further reactions:
Thiamin monophosphate => Thiamine. Thiamin monophosphate + H2O <=> Thiamine + Orthophosphate (R02135, EC 3.1.3.100). Catalysed by ribosome biogenesis GTPase / thiamine phosphate phosphatase: TIA2EST2_06225.
Thiamin diphosphate => Thiamin monophosphate. Thiamin diphosphate + H2O <=> Thiamin monophosphate + Orthophosphate (R00615, EC 3.6.1.-). Catalysed by ribosome biogenesis GTPase / thiamine phosphate phosphatase: TIA2EST2_06225.
Thiamin diphosphate => Thiamin triphosphate. Thiamin diphosphate + ADP <=> Thiamin triphosphate + AMP (R11319, EC 2.7.4.3). Catalysed by adenylate kinase: TIA2EST2_08935.
Thiamine => 4-Amino-5-hydroxymethyl-2-methylpyrimidine + 5-(2-Hydroxyethyl)-4-methylthiazole. Thiamine + H2O <=> 4-Amino-5-hydroxymethyl-2-methylpyrimidine + 5-(2-Hydroxyethyl)-4-methylthiazole + H+ (R02133, EC 3.5.99.2). Catalysed by thiaminase (transcriptional activator TenA): TIA2EST2_07470.
4-Amino-5-aminomethyl-2-methylpyrimidine => 4-Amino-5-hydroxymethyl-2-methylpyrimidine. 4-Amino-5-aminomethyl-2-methylpyrimidine + H2O <=> 4-Amino-5-hydroxymethyl-2-methylpyrimidine + Ammonia (R09993, EC 3.5.99.2). Catalysed by thiaminase (transcriptional activator TenA): TIA2EST2_07470.
D-Glyceraldehyde 3-phosphate + Pyruvate => 1-Deoxy-D-xylulose 5-phosphate. Pyruvate + D-Glyceraldehyde 3-phosphate <=> 1-Deoxy-D-xylulose 5-phosphate + CO2 (R05636, EC 2.2.1.7). Catalysed by 1-deoxy-D-xylulose-5-phosphate synthase: TIA2EST2_05195.
[Enzyme]-cysteine + L-Cysteine => [Enzyme]-S-sulfanylcysteine. [Enzyme]-cysteine + L-Cysteine <=> [Enzyme]-S-sulfanylcysteine + L-Alanine (R07460, EC 2.8.1.7). Catalysed by cysteine desulfurase: TIA2EST2_05455.

Modules complete in this genome:
Thiamine salvage pathway, HMP/HET => TMP (M00899)
